Pyruvate metabolism in Mycoplasma agalactiae (strain PG2)
Subsystem of Path2Models BMID000000141876, a genome-scale metabolic model of Mycoplasma agalactiae (strain PG2). It holds 20 reactions and 19 genes.
The model assigns no subsystems; reactions are grouped by the KEGG pathway of their KEGG reaction, so a group may be only a fragment of its pathway. Arrows are two-way because the pipeline did not curate directions.

1. acetyl-CoA:phosphate acetyltransferase (MNXR4502_i), EC 2.3.1.8
   CoA + acetyl phosphate(2-) <=> acetyl-CoA(4-) + phosphate  (intracellular)
   Genes: MAG_RS00710 [MAG_1390] or MAG_RS02495 [MAG_4920] or MetaCyc_GC0J_144_MONOMER
   KEGG R00230

2. acetyl-CoA:enzyme N6-(dihydrolipoyl)lysine S-acetyltransferase (MNXR15075_i), EC 2.3.1.12
   dihydrolipoylprotein + acetyl-CoA(4-) <=> CoA + [Dihydrolipoyllysine-residue acetyltransferase] S-acetyldihydrolipoyllysine  (intracellular)
   Genes: MAG_RS00510 [MAG_0950] or MAG_RS00495 [MAG_0930] or MAG_RS00500 [MAG_0940] or lpdA [MAG_0960]
   KEGG R02569

3. R03270 (MNXR59470_i), EC 1.2.4.1
   H(+) + [Dihydrolipoyllysine-residue acetyltransferase] S-acetyldihydrolipoyllysine + Thiamine diphosphate <=> 2-Hydroxyethyl-ThPP + Enzyme N6-(lipoyl)lysine  (intracellular)
   Genes: MAG_RS00495 [MAG_0930] or MAG_RS00500 [MAG_0940] or MAG_RS00510 [MAG_0950] or lpdA [MAG_0960]
   KEGG R03270

4. pyruvate:thiamin diphosphate acetaldehydetransferase (decarboxylating) (MNXR59103_i), EC 1.2.4.1, 2.2.1.6, 4.1.1.1
   H(+) + H(+) + pyruvate + Thiamine diphosphate <=> CO(2) + 2-Hydroxyethyl-ThPP  (intracellular)
   Genes: MAG_RS00495 [MAG_0930] or MAG_RS00500 [MAG_0940] or MAG_RS00510 [MAG_0950] or lpdA [MAG_0960] or MetaCyc_GC0J_100_MONOMER or MetaCyc_GC0J_101_MONOMER
   KEGG R00014

5. pyruvate:ferredoxin 2-oxidoreductase (CoA-acetylating) (MNXR56605_i), EC 1.2.7.-, 1.2.7.1
   H(+) + CO(2) + reduced ferredoxin + acetyl-CoA(4-) <=> CoA + oxidized ferredoxin + pyruvate  (intracellular)
   Genes: MAG_RS00495 [MAG_0930] or MAG_RS00500 [MAG_0940] or MAG_RS00510 [MAG_0950] or lpdA [MAG_0960]
   KEGG R01196

6. (S)-Lactate:NAD+ oxidoreductase (MNXR3215_i), EC 1.1.1.27
   H(+) + NADH(2-) + pyruvate <=> (S)-lactate + NAD(+)  (intracellular)
   Genes: MAG_RS02485 [MAG_4900] or MetaCyc_GC0J_538_MONOMER
   KEGG R00703

7. (S)-Lactate:ferricytochrome-c 2-oxidoreductase (MNXR3190_i), EC 1.1.2.3
   2 H(+) + pyruvate + 2 ferrocytochrome c <=> (S)-lactate + 2 ferricytochrome c  (intracellular)
   Genes: MAG_RS02485 [MAG_4900]
   KEGG R00196

8. (S)-Lactate:oxaloacetate oxidoreductase (MNXR6946_i), EC 1.1.99.7
   pyruvate + (S)-malate <=> (S)-lactate + oxaloacetate  (intracellular)
   Genes: MAG_RS02485 [MAG_4900]
   KEGG R01447

9. (S)-lactaldehyde:NAD+ oxidoreductase (MNXR3204_i), EC 1.2.1.-, 1.2.1.21, 1.2.1.22
   H2O + (S)-lactaldehyde + NAD(+) <=> 2 H(+) + NADH(2-) + (S)-lactate  (intracellular)
   KEGG R01446

10. enzyme N6-(dihydrolipoyl)lysine:NAD+ oxidoreductase (MNXR60456_i), EC 1.8.1.4
   H(+) + NADH(2-) + Enzyme N6-(lipoyl)lysine <=> dihydrolipoylprotein + NAD(+)  (intracellular)
   Genes: lpdA [MAG_0960] or MAG_RS00495 [MAG_0930] or MAG_RS00500 [MAG_0940] or MAG_RS00510 [MAG_0950]
   KEGG R07618

11. (R)-Lactate:NAD+ oxidoreductase (MNXR3212_i), EC 1.1.1.28
   H(+) + NADH(2-) + pyruvate <=> (R)-lactate + NAD(+)  (intracellular)
   Genes: MAG_RS00760 [MAG_1490] or MetaCyc_GC0J_154_MONOMER
   KEGG R00704

12. (S)-malate:NAD+ oxidoreductase (MNXR3464_i), EC 1.1.1.299, 1.1.1.37, 1.1.1.38
   H(+) + NADH(2-) + oxaloacetate <=> NAD(+) + (S)-malate  (intracellular)
   Genes: MetaCyc_GC0J_538_MONOMER
   KEGG R00342

13. (S)-malate hydro-lyase (fumarate-forming) (MNXR2338_i), EC 4.2.1.2
   H2O + fumarate(2-) <=> (S)-malate  (intracellular)
   KEGG R01082

14. acetaldehyde:NAD+ oxidoreductase (CoA-acetylating) (MNXR353_i), EC 1.2.1.10
   H(+) + NADH(2-) + acetyl-CoA(4-) <=> CoA + acetaldehyde + NAD(+)  (intracellular)
   KEGG R00228

15. ATP:pyruvate 2-O-phosphotransferase (MNXR4545_i), EC 2.7.1.40
   pyruvate + ATP <=> H(+) + ADP + phosphoenolpyruvate  (intracellular)
   Genes: pyk [MAG_1440] or MetaCyc_GC0J_149_MONOMER
   KEGG R00200

16. NTP:pyruvate O2-phosphotransferase (MNXR15015_i), EC 2.7.1.40
   pyruvate + ribonucleoside triphosphate <=> ribonucleoside diphosphate + phosphoenolpyruvate  (intracellular)
   Genes: pyk [MAG_1440]
   KEGG R02320

17. ATP:pyruvate,water phosphotransferase (MNXR4414_i), EC 2.7.9.2
   H2O + pyruvate + ATP <=> 2 H(+) + AMP + phosphoenolpyruvate + phosphate  (intracellular)
   Genes: pyk [MAG_1440]
   KEGG R00199

18. Acetyl-CoA:formate C-acetyltransferase (MNXR4175_i), EC 1.97.1.4, 2.3.1.54
   CoA + pyruvate <=> acetyl-CoA(4-) + formate  (intracellular)
   Genes: MAG_RS00495 [MAG_0930] or MAG_RS00500 [MAG_0940] or MAG_RS00510 [MAG_0950] or lpdA [MAG_0960]
   KEGG R00212

19. ATP:acetate phosphotransferase (MNXR390_i), EC 2.7.2.1, 2.7.2.15
   acetyl phosphate(2-) + ADP <=> acetate + ATP  (intracellular)
   Genes: MAG_RS00715 [MAG_1400] or MAG_RS02500 [MAG_4930] or MetaCyc_GC0J_145_MONOMER or MetaCyc_GC0J_541_MONOMER
   KEGG R00315

20. diphosphate:acetate phosphotransferase (MNXR8294_i), EC 2.7.2.12
   acetyl phosphate(2-) + phosphate <=> diphosphate(3-) + acetate  (intracellular)
   Genes: MAG_RS00715 [MAG_1400] or MAG_RS02500 [MAG_4930]
   KEGG R00320